N-glycan metabolism in Homo sapiens (part 1 of 2)
Subsystem of ecModel (SysBioChalmers/EnzymeConstrained_humanModels), a genome-scale metabolic model of Homo sapiens. It holds 193 reactions and 62 genes.

reaction | equation | compartment | EC | gene rule | PMID
DOLPH_Ler: Dolichol-Phosphate Phosphohydrolase, Human (Liver) | 0.1 dolichyl-phosphate-D-mannose + 0.1 G00006 -> 0.1 dolichyl-phosphate + H+ + 0.1 (Alpha-D-Mannosyl)5-Beta-D-Mannosyl-Diacetylchitobiosyldiphosphodolichol, Human Liver Homolog | endoplasmic reticulum | 3.1.3.51 | - | -
HMR_7261No1: (No1) | dolichyl-phosphate [endoplasmic reticulum] + H2O [endoplasmic reticulum] + 5.0875e-08 prot_Q5BKT4 [extracellular] -> dolichol [endoplasmic reticulum] + Pi [endoplasmic reticulum] | several | - | ALG10 | -
HMR_7278No1: (No1) | dolichyl-phosphate [endoplasmic reticulum] + UDP-glucose [endoplasmic reticulum] + 3.858e-06 prot_Q9Y673 [extracellular] -> dolichyl-D-glucosyl-phosphate [endoplasmic reticulum] + UDP [endoplasmic reticulum] | several | - | ALG5 | -
HMR_7279No1: (No1) | dolichyl-D-glucosyl-phosphate [endoplasmic reticulum] + G00007 [endoplasmic reticulum] + 5.0875e-08 prot_Q9Y672 [extracellular] -> dolichyl-phosphate [endoplasmic reticulum] + G10598 [endoplasmic reticulum] | several | - | ALG6 | -
HMR_7280No1: (No1) | dolichyl-D-glucosyl-phosphate [endoplasmic reticulum] + G10598 [endoplasmic reticulum] + 5.0875e-08 prot_Q9BVK2 [extracellular] -> dolichyl-phosphate [endoplasmic reticulum] + G10599 [endoplasmic reticulum] + 10 H+ [endoplasmic reticulum] | several | - | ALG8 | -
arm_HMR_7281: (arm) | dolichyl-D-glucosyl-phosphate + G10599 -> pmet_HMR_7281 | endoplasmic reticulum | - | ALG10 or ALG10B | -
HMR_7281No1: (No1) | 5.0875e-08 prot_Q5BKT4 [extracellular] + pmet_HMR_7281 [endoplasmic reticulum] -> (Glc)3 (GlcNAc)2 (Man)9 (PP-Dol)1 [endoplasmic reticulum] + dolichyl-phosphate [endoplasmic reticulum] + 10 H+ [endoplasmic reticulum] | several | - | ALG10 | -
HMR_7285No1: (No1) | (Glc)3 (GlcNAc)2 (Man)9 (PP-Dol)1 [endoplasmic reticulum] + L-asparagine [endoplasmic reticulum] + 0.024172 prot_P04843 [extracellular] + 0.024172 prot_P04844 [extracellular] + 0.024172 prot_P39656 [extracellular] + 0.024172 prot_P46977 [extracellular] + 0.024172 prot_P61803 [extracellular] -> (alpha-D-Glucosyl)3-(alpha-D-mannosyl)8-beta-D-mannosyl-diacetylchitobiosyl-L-asparagine (protein) [endoplasmic reticulum] + dolichyl-diphosphate [endoplasmic reticulum] | several | - | RPN2 and DAD1 and STT3A and RPN1 and DDOST | -
HMR_7286No1: (No1) | (alpha-D-Glucosyl)3-(alpha-D-mannosyl)8-beta-D-mannosyl-diacetylchitobiosyl-L-asparagine (protein) [endoplasmic reticulum] + H2O [endoplasmic reticulum] + 1.9157e-07 prot_Q13724 [extracellular] -> (alpha-D-Glucosyl)2-(alpha-D-mannosyl)8-beta-D-mannosyl-diacetylchitobiosyl-L-asparagine (protein) [endoplasmic reticulum] + glucose [endoplasmic reticulum] | several | - | MOGS | -
HMR_7287No1: (No1) | (alpha-D-Glucosyl)2-(alpha-D-mannosyl)8-beta-D-mannosyl-diacetylchitobiosyl-L-asparagine (protein) [endoplasmic reticulum] + H2O [endoplasmic reticulum] + 5.0148e-05 prot_Q14697 [extracellular] -> (alpha-D-Glucosyl)-(alpha-D-mannosyl)8-beta-D-mannosyl-diacetylchitobiosyl-L-asparagine (protein) [endoplasmic reticulum] + glucose [endoplasmic reticulum] | several | - | GANAB | -
HMR_7288 | (alpha-D-Glucosyl)-(alpha-D-mannosyl)8-beta-D-mannosyl-diacetylchitobiosyl-L-asparagine (protein) + H2O -> glucosyl-(alpha-D-mannosyl)7-beta-D-mannosyl-diacetylchitobiosyl-L-asparagine, isoform C (protein) + mannose | endoplasmic reticulum | - | - | -
arm_HMR_7291: (arm) | glucosyl-(alpha-D-mannosyl)7-beta-D-mannosyl-diacetylchitobiosyl-L-asparagine, isoform C (protein) + H2O -> pmet_HMR_7291 | endoplasmic reticulum | - | MAN1A1 or MAN1B1 or MAN1A2 | -
HMR_7291No1: (No1) | 7.5075e-05 prot_P33908 [extracellular] + pmet_HMR_7291 [endoplasmic reticulum] -> glucosyl-(alpha-D-mannosyl)6-beta-D-mannosyl-diacetylchitobiosyl-L-asparagine (protein) [endoplasmic reticulum] + mannose [endoplasmic reticulum] | several | - | MAN1A1 | -
HMR_7291No2: (No2) | 7.5075e-05 prot_Q9UKM7 [extracellular] + pmet_HMR_7291 [endoplasmic reticulum] -> glucosyl-(alpha-D-mannosyl)6-beta-D-mannosyl-diacetylchitobiosyl-L-asparagine (protein) [endoplasmic reticulum] + mannose [endoplasmic reticulum] | several | - | MAN1B1 | -
HMR_7291No3: (No3) | 7.5075e-05 prot_O60476 [extracellular] + pmet_HMR_7291 [endoplasmic reticulum] -> glucosyl-(alpha-D-mannosyl)6-beta-D-mannosyl-diacetylchitobiosyl-L-asparagine (protein) [endoplasmic reticulum] + mannose [endoplasmic reticulum] | several | - | MAN1A2 | -
HMR_7290 | (alpha-D-Glucosyl)-(alpha-D-mannosyl)8-beta-D-mannosyl-diacetylchitobiosyl-L-asparagine (protein) + H2O -> (alpha-D-mannosyl)8-beta-D-mannosyl-diacetylchitobiosyl-L-asparagine (protein) + glucose | endoplasmic reticulum | - | - | -
arm_HMR_7293: (arm) | (alpha-D-mannosyl)8-beta-D-mannosyl-diacetylchitobiosyl-L-asparagine (protein) + H2O -> pmet_HMR_7293 | endoplasmic reticulum | - | MAN1A1 or MAN1B1 or MAN1A2 | -
HMR_7293No1: (No1) | 7.5075e-05 prot_P33908 [extracellular] + pmet_HMR_7293 [endoplasmic reticulum] -> (alpha-D-mannosyl)7-beta-D-mannosyl-diacetylchitobiosyl-L-asparagine, isoform B (protein) [endoplasmic reticulum] + mannose [endoplasmic reticulum] | several | - | MAN1A1 | -
HMR_7293No2: (No2) | 7.5075e-05 prot_Q9UKM7 [extracellular] + pmet_HMR_7293 [endoplasmic reticulum] -> (alpha-D-mannosyl)7-beta-D-mannosyl-diacetylchitobiosyl-L-asparagine, isoform B (protein) [endoplasmic reticulum] + mannose [endoplasmic reticulum] | several | - | MAN1B1 | -
HMR_7293No3: (No3) | 7.5075e-05 prot_O60476 [extracellular] + pmet_HMR_7293 [endoplasmic reticulum] -> (alpha-D-mannosyl)7-beta-D-mannosyl-diacetylchitobiosyl-L-asparagine, isoform B (protein) [endoplasmic reticulum] + mannose [endoplasmic reticulum] | several | - | MAN1A2 | -
arm_HMR_7289: (arm) | (alpha-D-Glucosyl)-(alpha-D-mannosyl)8-beta-D-mannosyl-diacetylchitobiosyl-L-asparagine (protein) + H2O -> pmet_HMR_7289 | endoplasmic reticulum | - | MAN1A1 or MAN1B1 or MAN1A2 | -
HMR_7289No1: (No1) | pmet_HMR_7289 [endoplasmic reticulum] + 7.5075e-05 prot_P33908 [extracellular] -> glucosyl-(alpha-D-mannosyl)7-beta-D-mannosyl-diacetylchitobiosyl-L-asparagine, isoform B (protein) [endoplasmic reticulum] + mannose [endoplasmic reticulum] | several | - | MAN1A1 | -
HMR_7289No2: (No2) | pmet_HMR_7289 [endoplasmic reticulum] + 7.5075e-05 prot_Q9UKM7 [extracellular] -> glucosyl-(alpha-D-mannosyl)7-beta-D-mannosyl-diacetylchitobiosyl-L-asparagine, isoform B (protein) [endoplasmic reticulum] + mannose [endoplasmic reticulum] | several | - | MAN1B1 | -
HMR_7289No3: (No3) | pmet_HMR_7289 [endoplasmic reticulum] + 7.5075e-05 prot_O60476 [extracellular] -> glucosyl-(alpha-D-mannosyl)7-beta-D-mannosyl-diacetylchitobiosyl-L-asparagine, isoform B (protein) [endoplasmic reticulum] + mannose [endoplasmic reticulum] | several | - | MAN1A2 | -
HMR_8691No1: (No1) | dolichyl-diphosphate [endoplasmic reticulum] + H2O [endoplasmic reticulum] + 1.1574e-06 prot_Q86YN1 [extracellular] -> dolichyl-phosphate [endoplasmic reticulum] + Pi [endoplasmic reticulum] | several | - | DOLPP1 | -
HMR_7281No2: (No2) | pmet_HMR_7281 [endoplasmic reticulum] + 5.0875e-08 prot_Q5I7T1 [extracellular] -> (Glc)3 (GlcNAc)2 (Man)9 (PP-Dol)1 [endoplasmic reticulum] + dolichyl-phosphate [endoplasmic reticulum] + 10 H+ [endoplasmic reticulum] | several | - | ALG10B | -
DOLPGT2_LerNo1: Dolichyl-Phosphate-Glucose-Glycolipid Alpha-Glucosyltransferase (Liver) (No1) | 0.1 dolichyl-D-glucosyl-phosphate [endoplasmic reticulum] + 0.1 G10599 [endoplasmic reticulum] + 5.0875e-08 prot_Q9BVK2 [extracellular] -> 0.1 (Glc)3 (GlcNAc)2 (Man)9 (PP-Dol)1 [endoplasmic reticulum] + 0.1 dolichyl-phosphate [endoplasmic reticulum] + H+ [endoplasmic reticulum] | several | - | ALG8 | -
DOLPGT1_LerNo1: Dolichyl-Phosphate-Glucose-Glycolipid Alpha-Glucosyltransferase (Liver) (No1) | 0.1 dolichyl-D-glucosyl-phosphate [endoplasmic reticulum] + 0.1 G10598 [endoplasmic reticulum] + 5.0875e-08 prot_Q9Y672 [extracellular] -> 0.1 dolichyl-phosphate [endoplasmic reticulum] + 0.1 G10599 [endoplasmic reticulum] + H+ [endoplasmic reticulum] | several | - | ALG6 | -
DOLPMT_LNo1: Dolichyl-Phosphate D-Mannosyltransferase (Liver) (No1) | 0.1 dolichyl-phosphate-D-mannose [endoplasmic reticulum] + 0.1 (Alpha-D-Mannosyl)5-Beta-D-Mannosyl-Diacetylchitobiosyldiphosphodolichol, Human Liver Homolog [endoplasmic reticulum] + 95.7854 prot_O60762 [extracellular] + 95.7854 prot_O94777 [extracellular] + 95.7854 prot_Q9P2X0 [extracellular] -> 0.1 dolichyl-phosphate [endoplasmic reticulum] + H+ [endoplasmic reticulum] + 0.1 (Alpha-D-Mannosyl)6-Beta-D-Mannosyl-Diacetylchitobiosyldiphosphodolichol, Human Liver Homolog [endoplasmic reticulum] | several | - | DPM1 and DPM2 and DPM3 | -
DOLPMT1_LerNo1: Dolichyl-Phosphate-Mannose-Glycolipid Alpha-Mannosyltransferase (Liver) (No1) | 0.1 dolichyl-phosphate-D-mannose [endoplasmic reticulum] + 0.1 (Alpha-D-Mannosyl)6-Beta-D-Mannosyl-Diacetylchitobiosyldiphosphodolichol, Human Liver Homolog [endoplasmic reticulum] + 5.0875e-08 prot_Q92685 [extracellular] -> 0.1 dolichyl-phosphate [endoplasmic reticulum] + H+ [endoplasmic reticulum] + 0.1 (Alpha-D-Mannosyl)7-Beta-D-Mannosyl-Diacetylchitobiosyldiphosphodolichol, Human Liver Homolog [endoplasmic reticulum] | several | - | ALG3 | -
HMR_7263No1: (No1) | CTP [cytosol] + dolichol [cytosol] + 0.0044803 prot_Q9UPQ8 [extracellular] -> CDP [cytosol] + dolichyl-phosphate [cytosol] | several | - | DOLK | -
HMR_7264No1: (No1) | dolichyl-phosphate [cytosol] + UDP-N-acetylglucosamine [cytosol] + 0.00017921 prot_Q9H3H5 [extracellular] -> N-acetyl-D-glucosaminyldiphosphodolichol [cytosol] + UMP [cytosol] | several | - | DPAGT1 | -
arm_HMR_7265: (arm) | N-acetyl-D-glucosaminyldiphosphodolichol + UDP-N-acetylglucosamine -> pmet_HMR_7265 | cytosol | - | ALG13 or ALG14 | -
HMR_7265No1: (No1) | pmet_HMR_7265 [cytosol] + 8.25e-06 prot_Q9NP73 [extracellular] -> N,N-chitobiosyldiphosphodolichol [cytosol] + UDP [cytosol] | several | - | ALG13 | -
HMR_7266No1: (No1) | GDP-mannose [cytosol] + N,N-chitobiosyldiphosphodolichol [cytosol] + 95.7854 prot_Q9BT22 [extracellular] -> beta-D-mannosyldiacetylchitobiosyldiphosphodolichol [cytosol] + GDP [cytosol] | several | - | ALG1 | -
HMR_7267No1: (No1) | beta-D-mannosyldiacetylchitobiosyldiphosphodolichol [cytosol] + GDP-mannose [cytosol] + 95.7854 prot_Q9H553 [extracellular] -> alpha-D-mannosyl-beta-D-mannosyl-diacetylchitobiosyldiphosphodolichol [cytosol] + GDP [cytosol] | several | - | ALG2 | -
HMR_7268No1: (No1) | alpha-D-mannosyl-beta-D-mannosyl-diacetylchitobiosyldiphosphodolichol [cytosol] + GDP-mannose [cytosol] + 95.7854 prot_Q9H553 [extracellular] -> G00005 [cytosol] + GDP [cytosol] | several | - | ALG2 | -
HMR_7269No1: (No1) | G00005 [cytosol] + GDP-mannose [cytosol] + 95.7854 prot_Q2TAA5 [extracellular] -> G10526 [cytosol] + GDP [cytosol] | several | - | ALG11 | -
HMR_7270No1: (No1) | G10526 [cytosol] + GDP-mannose [cytosol] + 95.7854 prot_Q2TAA5 [extracellular] -> G00006 [cytosol] + GDP [cytosol] | several | - | ALG11 | -
G13MT_LNo1: Glycolipid 1, 3-Alpha-D-Mannosyltransferase (Liver) (No1) | 0.1 beta-D-mannosyldiacetylchitobiosyldiphosphodolichol [cytosol] + GDP-mannose [cytosol] + 95.7854 prot_Q9H553 [extracellular] -> 0.1 alpha-D-mannosyl-beta-D-mannosyl-diacetylchitobiosyldiphosphodolichol [cytosol] + GDP [cytosol] + H+ [cytosol] | several | - | ALG2 | -
BDMT_LNo1: GDPmannose:Chitobiosyldiphosphodolichol Beta-D-Mannosyltransferase (Liver) (No1) | GDP-mannose [cytosol] + 0.1 N,N-chitobiosyldiphosphodolichol [cytosol] + 95.7854 prot_Q9BT22 [extracellular] -> 0.1 beta-D-mannosyldiacetylchitobiosyldiphosphodolichol [cytosol] + GDP [cytosol] + H+ [cytosol] | several | - | ALG1 | -
HMR_7265No2: (No2) | pmet_HMR_7265 [cytosol] + 8.25e-06 prot_Q96F25 [extracellular] -> N,N-chitobiosyldiphosphodolichol [cytosol] + UDP [cytosol] | several | - | ALG14 | -
HMR_7271No1: (No1) | dolichyl-phosphate [cytosol] + GDP-mannose [cytosol] + 95.7854 prot_O60762 [extracellular] + 95.7854 prot_O94777 [extracellular] + 95.7854 prot_Q9P2X0 [extracellular] -> dolichyl-phosphate-D-mannose [cytosol] + GDP [cytosol] | several | - | DPM1 and DPM2 and DPM3 | -
UDPDOLPT_LNo1: UDPglucose:Dolichyl-Phosphate Beta-D-Glucosyltransferase (Liver) (No1) | dolichyl-phosphate [cytosol] + UDP-glucose [cytosol] + 3.858e-06 prot_Q9Y673 [extracellular] -> UDP [cytosol] + dolichyl-D-glucosyl-phosphate [cytosol] | several | - | ALG5 | -
HMR_7274No1: (No1) | dolichyl-phosphate-D-mannose [endoplasmic reticulum] + G00006 [endoplasmic reticulum] + 5.0875e-08 prot_Q92685 [extracellular] -> dolichyl-phosphate [endoplasmic reticulum] + G10595 [endoplasmic reticulum] | several | - | ALG3 | -
HMR_7275No1: (No1) | dolichyl-phosphate-D-mannose [endoplasmic reticulum] + G10595 [endoplasmic reticulum] + 5.0875e-08 prot_Q9H6U8 [extracellular] -> dolichyl-phosphate [endoplasmic reticulum] + G10596 [endoplasmic reticulum] | several | - | ALG9 | -
HMR_7276No1: (No1) | dolichyl-phosphate-D-mannose [endoplasmic reticulum] + G10596 [endoplasmic reticulum] + 5.0875e-08 prot_Q9BV10 [extracellular] -> dolichyl-phosphate [endoplasmic reticulum] + G10597 [endoplasmic reticulum] | several | - | ALG12 | -
HMR_7277No1: (No1) | dolichyl-phosphate-D-mannose [endoplasmic reticulum] + G10597 [endoplasmic reticulum] + 5.0875e-08 prot_Q9H6U8 [extracellular] -> dolichyl-phosphate [endoplasmic reticulum] + G00007 [endoplasmic reticulum] | several | - | ALG9 | -
arm_HMR_7308: (arm) | (alpha-D-mannosyl)8-beta-D-mannosyl-diacetylchitobiosyl-L-asparagine (protein) + H2O -> pmet_HMR_7308 | Golgi apparatus | - | MAN1A1 or MAN1B1 or MAN1A2 | -
HMR_7308No1: (No1) | 7.5075e-05 prot_P33908 [extracellular] + pmet_HMR_7308 [Golgi apparatus] -> (alpha-D-mannosyl)7-beta-D-mannosyl-diacetylchitobiosyl-L-asparagine, isoform A (protein) [Golgi apparatus] + mannose [Golgi apparatus] | several | - | MAN1A1 | -
arm_HMR_7310: (arm) | (alpha-D-mannosyl)7-beta-D-mannosyl-diacetylchitobiosyl-L-asparagine, isoform A (protein) + H2O -> pmet_HMR_7310 | Golgi apparatus | - | MAN1A1 or MAN1B1 or MAN1A2 | -
HMR_7310No1: (No1) | 7.5075e-05 prot_P33908 [extracellular] + pmet_HMR_7310 [Golgi apparatus] -> (alpha-D-mannosyl)6-beta-D-mannosyl-diacetylchitobiosyl-L-asparagine (protein) (A) [Golgi apparatus] + mannose [Golgi apparatus] | several | - | MAN1A1 | -
arm_HMR_7315: (arm) | (alpha-D-mannosyl)6-beta-D-mannosyl-diacetylchitobiosyl-L-asparagine (protein) (A) + H2O -> pmet_HMR_7315 | Golgi apparatus | - | MAN1A1 or MAN1B1 or MAN1A2 | -
HMR_7315No1: (No1) | 7.5075e-05 prot_P33908 [extracellular] + pmet_HMR_7315 [Golgi apparatus] -> (alpha-D-mannosyl)5-beta-D-mannosyl-diacetylchitobiosyl-L-asparagine (protein) (C) [Golgi apparatus] + mannose [Golgi apparatus] | several | - | MAN1A1 | -
arm_HMR_7320: (arm) | (alpha-D-mannosyl)5-beta-D-mannosyl-diacetylchitobiosyl-L-asparagine (protein) (C) + H2O -> pmet_HMR_7320 | Golgi apparatus | - | MAN1A1 or MAN1B1 or MAN1A2 | -
HMR_7320No1: (No1) | 7.5075e-05 prot_P33908 [extracellular] + pmet_HMR_7320 [Golgi apparatus] -> (alpha-D-mannosyl)4-beta-D-mannosyl-diacetylchitobiosyl-L-asparagine (protein) [Golgi apparatus] + mannose [Golgi apparatus] | several | - | MAN1A1 | -
HMR_7323No1: (No1) | (alpha-D-mannosyl)4-beta-D-mannosyl-diacetylchitobiosyl-L-asparagine (protein) [Golgi apparatus] + UDP-N-acetylglucosamine [Golgi apparatus] + 0.00044516 prot_P26572 [extracellular] -> H+ [Golgi apparatus] + nm4masn [Golgi apparatus] + UDP [Golgi apparatus] | several | - | MGAT1 | -
arm_HMR_7324: (arm) | 2 H2O + nm4masn -> pmet_HMR_7324 | Golgi apparatus | - | MAN2A1 or MAN2A2 | -
HMR_7324No1: (No1) | pmet_HMR_7324 [Golgi apparatus] + 5.9481e-05 prot_Q16706 [extracellular] -> 2 mannose [Golgi apparatus] + nm2masn [Golgi apparatus] | several | - | MAN2A1 | -
HMR_7325No1: (No1) | nm2masn [Golgi apparatus] + UDP-N-acetylglucosamine [Golgi apparatus] + 1.4881e-05 prot_Q10469 [extracellular] -> H+ [Golgi apparatus] + n2m2masn [Golgi apparatus] + UDP [Golgi apparatus] | several | - | MGAT2 | -
arm_HMR_7327: (arm) | n2m2masn + UDP-N-acetylglucosamine -> pmet_HMR_7327 | Golgi apparatus | - | MGAT4A or MGAT4B | -
HMR_7327No1: (No1) | pmet_HMR_7327 [Golgi apparatus] + 0.00016395 prot_Q9UM21 [extracellular] -> G00020 [Golgi apparatus] + UDP [Golgi apparatus] | several | - | MGAT4A | -
HMR_7328No1: (No1) | G00020 [Golgi apparatus] + UDP-N-acetylglucosamine [Golgi apparatus] + 1.3774e-06 prot_Q09328 [extracellular] -> G00021 [Golgi apparatus] + UDP [Golgi apparatus] | several | - | MGAT5 | -
HMR_7327No2: (No2) | pmet_HMR_7327 [Golgi apparatus] + 0.00016395 prot_Q9UQ53 [extracellular] -> G00020 [Golgi apparatus] + UDP [Golgi apparatus] | several | - | MGAT4B | -
HMR_7332No1: (No1) | GDP-L-fucose [Golgi apparatus] + n2m2masn [Golgi apparatus] + 0.00061728 prot_Q9BYC5 [extracellular] -> fn2m2masn [Golgi apparatus] + GDP [Golgi apparatus] + H+ [Golgi apparatus] | several | - | FUT8 | -
arm_HMR_7333: (arm) | fn2m2masn + 2 UDP-galactose -> pmet_HMR_7333 | Golgi apparatus | - | B4GALT1 or B4GALT2 or B4GALT5 or B4GALT3 | -
HMR_7333No1: (No1) | 1.0923e-07 prot_P15291 [extracellular] + pmet_HMR_7333 [Golgi apparatus] -> 2 H+ [Golgi apparatus] + l2fn2m2masn [Golgi apparatus] + 2 UDP [Golgi apparatus] | several | - | B4GALT1 | -
arm_HMR_7334: (arm) | 2 CMP-N-acetylneuraminate + l2fn2m2masn -> pmet_HMR_7334 | Golgi apparatus | - | ST6GAL1 or ST6GAL2 | -
HMR_7334No1: (No1) | pmet_HMR_7334 [Golgi apparatus] + 0.00094162 prot_P15907 [extracellular] -> 2 CMP [Golgi apparatus] + 2 H+ [Golgi apparatus] + PA6 [Golgi apparatus] | several | - | ST6GAL1 | -
HMR_7334No2: (No2) | pmet_HMR_7334 [Golgi apparatus] + 0.00094162 prot_Q96JF0 [extracellular] -> 2 CMP [Golgi apparatus] + 2 H+ [Golgi apparatus] + PA6 [Golgi apparatus] | several | - | ST6GAL2 | -
HMR_7333No2: (No2) | 1.0923e-07 prot_O60909 [extracellular] + pmet_HMR_7333 [Golgi apparatus] -> 2 H+ [Golgi apparatus] + l2fn2m2masn [Golgi apparatus] + 2 UDP [Golgi apparatus] | several | - | B4GALT2 | -
HMR_7333No3: (No3) | 1.0923e-07 prot_O43286 [extracellular] + pmet_HMR_7333 [Golgi apparatus] -> 2 H+ [Golgi apparatus] + l2fn2m2masn [Golgi apparatus] + 2 UDP [Golgi apparatus] | several | - | B4GALT5 | -
HMR_7333No4: (No4) | pmet_HMR_7333 [Golgi apparatus] + 1.0923e-07 prot_O60512 [extracellular] -> 2 H+ [Golgi apparatus] + l2fn2m2masn [Golgi apparatus] + 2 UDP [Golgi apparatus] | several | - | B4GALT3 | -
arm_HMR_8693: (arm) | n2m2masn + UDP-N-acetylglucosamine -> pmet_HMR_8693 | Golgi apparatus | - | MGAT4A or MGAT4B | -
HMR_8693No1: (No1) | 0.00016395 prot_Q9UM21 [extracellular] + pmet_HMR_8693 [Golgi apparatus] -> H+ [Golgi apparatus] + n3m2masn [Golgi apparatus] + UDP [Golgi apparatus] | several | - | MGAT4A | -
HMR_8694No1: (No1) | n3m2masn [Golgi apparatus] + UDP-N-acetylglucosamine [Golgi apparatus] + 1.3774e-06 prot_Q09328 [extracellular] -> H+ [Golgi apparatus] + n4m2masn [Golgi apparatus] + UDP [Golgi apparatus] | several | - | MGAT5 | -
HMR_8693No2: (No2) | 0.00016395 prot_Q9UQ53 [extracellular] + pmet_HMR_8693 [Golgi apparatus] -> H+ [Golgi apparatus] + n3m2masn [Golgi apparatus] + UDP [Golgi apparatus] | several | - | MGAT4B | -
HMR_7324No2: (No2) | pmet_HMR_7324 [Golgi apparatus] + 5.9481e-05 prot_P49641 [extracellular] -> 2 mannose [Golgi apparatus] + nm2masn [Golgi apparatus] | several | - | MAN2A2 | -
HMR_7320No2: (No2) | 7.5075e-05 prot_Q9UKM7 [extracellular] + pmet_HMR_7320 [Golgi apparatus] -> (alpha-D-mannosyl)4-beta-D-mannosyl-diacetylchitobiosyl-L-asparagine (protein) [Golgi apparatus] + mannose [Golgi apparatus] | several | - | MAN1B1 | -
HMR_7320No3: (No3) | 7.5075e-05 prot_O60476 [extracellular] + pmet_HMR_7320 [Golgi apparatus] -> (alpha-D-mannosyl)4-beta-D-mannosyl-diacetylchitobiosyl-L-asparagine (protein) [Golgi apparatus] + mannose [Golgi apparatus] | several | - | MAN1A2 | -
HMR_7315No2: (No2) | 7.5075e-05 prot_Q9UKM7 [extracellular] + pmet_HMR_7315 [Golgi apparatus] -> (alpha-D-mannosyl)5-beta-D-mannosyl-diacetylchitobiosyl-L-asparagine (protein) (C) [Golgi apparatus] + mannose [Golgi apparatus] | several | - | MAN1B1 | -
HMR_7315No3: (No3) | 7.5075e-05 prot_O60476 [extracellular] + pmet_HMR_7315 [Golgi apparatus] -> (alpha-D-mannosyl)5-beta-D-mannosyl-diacetylchitobiosyl-L-asparagine (protein) (C) [Golgi apparatus] + mannose [Golgi apparatus] | several | - | MAN1A2 | -
HMR_7310No2: (No2) | 7.5075e-05 prot_Q9UKM7 [extracellular] + pmet_HMR_7310 [Golgi apparatus] -> (alpha-D-mannosyl)6-beta-D-mannosyl-diacetylchitobiosyl-L-asparagine (protein) (A) [Golgi apparatus] + mannose [Golgi apparatus] | several | - | MAN1B1 | -
HMR_7310No3: (No3) | 7.5075e-05 prot_O60476 [extracellular] + pmet_HMR_7310 [Golgi apparatus] -> (alpha-D-mannosyl)6-beta-D-mannosyl-diacetylchitobiosyl-L-asparagine (protein) (A) [Golgi apparatus] + mannose [Golgi apparatus] | several | - | MAN1A2 | -
arm_HMR_7313: (arm) | (alpha-D-mannosyl)7-beta-D-mannosyl-diacetylchitobiosyl-L-asparagine, isoform A (protein) + H2O -> pmet_HMR_7313 | Golgi apparatus | - | MAN1A1 or MAN1B1 or MAN1A2 | -
HMR_7313No1: (No1) | 7.5075e-05 prot_P33908 [extracellular] + pmet_HMR_7313 [Golgi apparatus] -> (alpha-D-mannosyl)6-beta-D-mannosyl-diacetylchitobiosyl-L-asparagine (protein) (C) [Golgi apparatus] + mannose [Golgi apparatus] | several | - | MAN1A1 | -
arm_HMR_7319: (arm) | (alpha-D-mannosyl)6-beta-D-mannosyl-diacetylchitobiosyl-L-asparagine (protein) (C) + H2O -> pmet_HMR_7319 | Golgi apparatus | - | MAN1A1 or MAN1B1 or MAN1A2 | -
HMR_7319No1: (No1) | 7.5075e-05 prot_P33908 [extracellular] + pmet_HMR_7319 [Golgi apparatus] -> (alpha-D-mannosyl)5-beta-D-mannosyl-diacetylchitobiosyl-L-asparagine (protein) (C) [Golgi apparatus] + mannose [Golgi apparatus] | several | - | MAN1A1 | -
HMR_7319No2: (No2) | 7.5075e-05 prot_Q9UKM7 [extracellular] + pmet_HMR_7319 [Golgi apparatus] -> (alpha-D-mannosyl)5-beta-D-mannosyl-diacetylchitobiosyl-L-asparagine (protein) (C) [Golgi apparatus] + mannose [Golgi apparatus] | several | - | MAN1B1 | -
HMR_7319No3: (No3) | 7.5075e-05 prot_O60476 [extracellular] + pmet_HMR_7319 [Golgi apparatus] -> (alpha-D-mannosyl)5-beta-D-mannosyl-diacetylchitobiosyl-L-asparagine (protein) (C) [Golgi apparatus] + mannose [Golgi apparatus] | several | - | MAN1A2 | -
HMR_7313No2: (No2) | 7.5075e-05 prot_Q9UKM7 [extracellular] + pmet_HMR_7313 [Golgi apparatus] -> (alpha-D-mannosyl)6-beta-D-mannosyl-diacetylchitobiosyl-L-asparagine (protein) (C) [Golgi apparatus] + mannose [Golgi apparatus] | several | - | MAN1B1 | -
HMR_7313No3: (No3) | 7.5075e-05 prot_O60476 [extracellular] + pmet_HMR_7313 [Golgi apparatus] -> (alpha-D-mannosyl)6-beta-D-mannosyl-diacetylchitobiosyl-L-asparagine (protein) (C) [Golgi apparatus] + mannose [Golgi apparatus] | several | - | MAN1A2 | -
HMR_7308No2: (No2) | 7.5075e-05 prot_Q9UKM7 [extracellular] + pmet_HMR_7308 [Golgi apparatus] -> (alpha-D-mannosyl)7-beta-D-mannosyl-diacetylchitobiosyl-L-asparagine, isoform A (protein) [Golgi apparatus] + mannose [Golgi apparatus] | several | - | MAN1B1 | -
HMR_7308No3: (No3) | 7.5075e-05 prot_O60476 [extracellular] + pmet_HMR_7308 [Golgi apparatus] -> (alpha-D-mannosyl)7-beta-D-mannosyl-diacetylchitobiosyl-L-asparagine, isoform A (protein) [Golgi apparatus] + mannose [Golgi apparatus] | several | - | MAN1A2 | -
arm_HMR_7309: (arm) | (alpha-D-mannosyl)8-beta-D-mannosyl-diacetylchitobiosyl-L-asparagine (protein) + H2O -> pmet_HMR_7309 | Golgi apparatus | - | MAN1A1 or MAN1B1 or MAN1A2 | -
HMR_7309No1: (No1) | 7.5075e-05 prot_P33908 [extracellular] + pmet_HMR_7309 [Golgi apparatus] -> (alpha-D-mannosyl)7-beta-D-mannosyl-diacetylchitobiosyl-L-asparagine, isoform C (protein) [Golgi apparatus] + mannose [Golgi apparatus] | several | - | MAN1A1 | -
arm_HMR_7314: (arm) | (alpha-D-mannosyl)7-beta-D-mannosyl-diacetylchitobiosyl-L-asparagine, isoform C (protein) + H2O -> pmet_HMR_7314 | Golgi apparatus | - | MAN1A1 or MAN1B1 or MAN1A2 | -
HMR_7314No1: (No1) | 7.5075e-05 prot_P33908 [extracellular] + pmet_HMR_7314 [Golgi apparatus] -> (alpha-D-mannosyl)6-beta-D-mannosyl-diacetylchitobiosyl-L-asparagine (protein) (C) [Golgi apparatus] + mannose [Golgi apparatus] | several | - | MAN1A1 | -